L-lysine biosynthesis I in an organism or community that the file does not name
Subsystem of output_orthofinder_from_HS (PaulineGHG/aucomana), a genome-scale metabolic model of an organism or community that the file does not name. It holds 9 reactions and 11 genes.

reaction | equation | compartment | EC | gene rule | PMID
ASPARTATE-SEMIALDEHYDE-DEHYDROGENASE-RXN: aspartate-semialdehyde dehydrogenase | NADP+ + L-aspartate 4-semialdehyde + phosphate <-> L-aspartyl-4-phosphate + NADPH + H+ | cytosol | - | c4220 | -
ASPARTATEKIN-RXN: aspartokinase/homoserine dehydrogenase I | L-aspartate + ATP -> L-aspartyl-4-phosphate + ADP | cytosol | - | (c4893) or (c4990) or (c0003) | -
DIHYDRODIPICSYN-RXN: dihydrodipicolinate synthase | pyruvate + L-aspartate 4-semialdehyde -> (2S,4S)-4-hydroxy-2,3,4,5-tetrahydrodipicolinate + H2O + H+ | cytosol | - | c3006 | -
RXN-14014: dihydrodipicolinate reductase | (2S,4S)-4-hydroxy-2,3,4,5-tetrahydrodipicolinate + NAD(P)H + H+ -> (S)-2,3,4,5-tetrahydrodipicolinate + NAD(P)+ + H2O | cytosol | - | c0037 | -
TETHYDPICSUCC-RXN: 2,3,4,5-tetrahydropyridine-2,6-dicarboxylate N-succinyltransferase | H2O + succinyl-CoA + (S)-2,3,4,5-tetrahydrodipicolinate -> N-succinyl-2-amino-6-ketopimelate + coenzyme A | cytosol | - | c0201 | -
SUCCINYLDIAMINOPIMTRANS-RXN: acetylornithine/succinyldiaminopimelate aminotransferase | L-glutamate + N-succinyl-2-amino-6-ketopimelate -> 2-oxoglutarate + N-succinyl-L,L-2,6-diaminopimelate | cytosol | - | c4134 | -
SUCCDIAMINOPIMDESUCC-RXN: succinyl-diaminopimelate desuccinylase | H2O + N-succinyl-L,L-2,6-diaminopimelate -> L,L-diaminopimelate + succinate | cytosol | - | c2999 | -
DIAMINOPIMEPIM-RXN: diaminopimelate epimerase | L,L-diaminopimelate <-> meso-diaminopimelate | cytosol | - | c4730 | -
DIAMINOPIMDECARB-RXN: diaminopimelate decarboxylase | meso-diaminopimelate + H+ -> L-lysine + CO2 | cytosol | - | c3435 | -